Pathway: Proteasome - Gordonia sp. PS3
KEGG pathway gop03050
Organism: Gordonia sp. PS3 (Prokaryotes > Bacteria > Actinomycetota > Gordonia)
Derived from the reference map by orthology, which does not show that the pathway is active here.
Only part of this genome's gene assignments is listed here.
Class: Genetic Information Processing > Folding, sorting and degradation

Genes:
- prcA (ACE11G_08760): (GenBank) proteasome subunit alpha [K03432; EC 3.4.25.1]
- prcB (ACE11G_08765): (GenBank) proteasome subunit beta [K03433; EC 3.4.25.1]
- arc (ACE11G_08785): proteasome-associated ATPase [K13527]
